Achromobacter xylosoxidans GCA_016027035.1 (cristalzucsd/Achromobacter_xylosoxidans): Amino Acid Metabolism
Organism: Achromobacter xylosoxidans
4 reactions.
The model file names no subsystems; reactions are grouped by the subsystem or pathway that their identifiers have in BiGG, VMH, KEGG or MetaCyc, so a group may be only a fragment of its pathway.

1. Aminopeptidase
   H2O + Gly glu L ⇌ L-Glutamate + Glycine  (cytoplasm)

2. Aminopeptidase
   H2O + Gly asn L ⇌ Glycine + L-Asparagine  (cytoplasm)

3. Aminopeptidase
   H2O + Gly pro L → Glycine + L-Proline  (cytoplasm)

4. Aminopeptidase
   H2O + Ala L asp L ⇌ L-Aspartate + L-Alanine  (cytoplasm)